RA7 (SystemsBioinformatics/pub-data): photorespiration
Organism: Pseudomonas putida KT2440
3 reactions and 7 genes.

1. 2-phosphoglycerate phosphatase;phosphoglycolate phosphatase; (GPH-RXN), EC 3.1.3.18
   2-phosphoglycolate + H2O → glycolate + phosphate  (system)
   Genes: PP_0416 or PP_1764

2. 5,10-methylenetetrahydrofolate:glycine hydroxymethyltransferase;serine hydroxymethyltransferase (GLYOHMETRANS-RXN), EC 2.1.2.1
   L-serine + H4PteGlun ⇌ glycine + (-)CH2H4folate + H2O  (system)
   Genes: PP_0322 or PP_0671

3. glycine cleavage complex;glycine decarboxylase;gcv system (GCVMULTI-RXN)
   glycine + NAD+ + H4PteGlun ⇌ ammonium + CO2 + (-)CH2H4folate + NADH  (system)
   Genes: PP_0988 or PP_5192 or PP_5194

Genes: PP_0416, PP_1764, PP_0322, PP_0671, PP_0988, PP_5192, PP_5194